A KEGG organism pathway
Organism: Archaeoglobus fulgidus DSM 4304 (Prokaryotes > Archaea > Methanobacteriota > Archaeoglobus)
The steps and any description are KEGG's general ones. This genome's genes are matched to them by orthology.

[Genes]
  AF_0972: DNA polymerase III, subunit epsilon (dnaQ) [K02342; EC 2.7.7.7]
  AF_1899: conserved hypothetical protein [K02316; EC 2.7.7.101]
  AF_0621: ribonuclease HII (rnhB) [K03470; EC 3.1.26.4]
  AF_0497: DNA polymerase B1 (polB) [K02319; EC 2.7.7.7]
  AF_1790: conserved hypothetical protein [K02323; EC 2.7.7.7]
  AF_1722: conserved hypothetical protein [K02322; EC 2.7.7.7]
  AF_0517: cell division control protein 21 (cdc21) [K10726; EC 5.6.2.3]
  AF_0742: DNA primase, putative [K02683; EC 2.7.7.102]
  AF_0336: conserved hypothetical protein [K18882]
  AF_0335: proliferating-cell nuclear antigen (pol30) [K04802]
  AF_2060: activator 1, replication factor C, 35 KD subunit [K04801]
  AF_1195: activator 1, replication factor C, 53 KD subunit [K04800]
  AF_0264: DNA repair protein RAD2 (rad2) [K04799; EC 3.1.-.-]
  AF_0623: DNA ligase (lig) [K10747; EC 6.5.1.1, 6.5.1.6, 6.5.1.7]

The pathway described above: DNA replication - Archaeoglobus fulgidus DSM 4304
KEGG pathway afu03030
Class: Genetic Information Processing > Replication and repair
